Alanine, aspartate and glutamate metabolism in Corynebacterium uterequi
Subsystem of KBase model GCF_001021065.1, a genome-scale metabolic model of Corynebacterium uterequi. It holds 9 reactions and 9 genes.
The model file names no subsystems; reactions are grouped by the subsystem or pathway that their identifiers have in BiGG, VMH, KEGG or MetaCyc, so a group may be only a fragment of its pathway.

reaction | equation | compartment | EC | gene rule | PMID
rxn00278_c0: L-Alanine:NAD+ oxidoreductase (deaminating) | H2O + NAD + L-Alanine ⇌ NADH + NH3 + Pyruvate + H+ | cytosol | 1.4.1.1 | CUTER_RS10775 | -
rxn00802_c0: 2-(Nomega-L-arginino)succinate arginine-lyase (fumarate-forming) | L-Argininosuccinate ⇌ L-Arginine + Fumarate | cytosol | 4.3.2.1 | CUTER_RS05000 | -
rxn00347_c0: L-Aspartate ammonia-lyase | L-Aspartate ⇌ NH3 + Fumarate | cytosol | 3.5.1.38, 4.3.1.1 | CUTER_RS05385 | -
rxn00555_c0: L-glutamine:D-fructose-6-phosphate isomerase (deaminating) | L-Glutamine + D-fructose-6-phosphate ⇌ L-Glutamate + D-Glucosamine phosphate | cytosol | 2.6.1.16 | CUTER_RS02010 | -
rxn00187_c0: L-Glutamate:ammonia ligase (ADP-forming) | ATP + NH3 + L-Glutamate → ADP + Phosphate + L-Glutamine + H+ | cytosol | 6.3.1.2 | CUTER_RS07625 and CUTER_RS07500 | -
rxn00416_c0: L-aspartate:L-glutamine amido-ligase (AMP-forming) | H2O + ATP + L-Aspartate + L-Glutamine → PPi + AMP + L-Glutamate + 2 H+ + L-Asparagine | cytosol | 6.3.5.4 | - | -
rxn00184_c0: L-Glutamate:NADP+ oxidoreductase (deaminating) | H2O + NADP + L-Glutamate ⇌ NADPH + NH3 + 2-Oxoglutarate + H+ | cytosol | 1.4.1.3, 1.4.1.4 | CUTER_RS06950 | -
rxn00342_c0: L-Asparagine amidohydrolase | H2O + L-Asparagine → NH3 + L-Aspartate | cytosol | 3.5.1.1, 3.5.1.38 | CUTER_RS07160 | -
rxn01434_c0: L-Citrulline:L-aspartate ligase (AMP-forming) | ATP + L-Aspartate + Citrulline ⇌ PPi + AMP + 2 H+ + L-Argininosuccinate | cytosol | 6.3.4.5 | CUTER_RS04995 | -